Methane metabolism in Stigmatella aurantiaca (strain DW4/3-1)
Subsystem of Path2Models BMID000000141424, a genome-scale metabolic model of Stigmatella aurantiaca (strain DW4/3-1). It holds 31 reactions and 68 genes.
The model assigns no subsystems; reactions are grouped by the KEGG pathway of their KEGG reaction, so a group may be only a fragment of its pathway. Arrows are two-way because the pipeline did not curate directions.

reaction | equation | compartment | EC | gene rule | PMID
MNXR2184_i: D-fructose-1,6-bisphosphate D-glyceraldehyde-3-phosphate-lyase (glycerone-phosphate-forming) | D-fructofuranose 1,6-bisphosphate(4-) <-> D-glyceraldehyde 3-phosphate + glycerone phosphate | intracellular | 4.1.2.13 | STAUR_3225 or STAUR_4242 or STAUR_6100 or MetaCyc_GCZI_6100_MONOMER or MetaCyc_GCZI_3225_MONOMER | -
MNXR1537_i: ATP:glycerone phosphotransferase | H(+) + ADP + glycerone phosphate <-> ATP + glycerone | intracellular | 2.7.1.29 | STAUR_2092 or STAUR_2093 or MetaCyc_GCZI_2092_MONOMER or MetaCyc_GCZI_2093_MONOMER | -
MNXR39694_i: ATP:D-fructose-6-phosphate 1-phosphotransferase | H(+) + D-fructofuranose 1,6-bisphosphate(4-) + ADP <-> ATP + beta-D-fructofuranose 6-phosphate(2-) | intracellular | 2.7.1.11 | STAUR_1415 or STAUR_5137 or STAUR_4811 or MetaCyc_GCZI_5137_MONOMER or MetaCyc_GCZI_1415_MONOMER | -
MNXR39683_i: D-Fructose-1,6-bisphosphate 1-phosphohydrolase | H2O + D-fructofuranose 1,6-bisphosphate(4-) <-> beta-D-fructofuranose 6-phosphate(2-) + phosphate | intracellular | 3.1.3.11 | STAUR_4811 or STAUR_1415 or STAUR_5137 or MetaCyc_GCZI_4811_MONOMER | -
MNXR32268_i: 3-Phosphoserine:2-oxoglutarate aminotransferase | 2-oxoglutarate + O-phospho-L-serine <-> 3-phospho-hydroxypyruvate + L-glutamate | intracellular | 2.6.1.52 | STAUR_5720 or MetaCyc_GCZI_5720_MONOMER | -
MNXR4184_i: 3-Phospho-D-glycerate:NAD+ 2-oxidoreductase | H(+) + NADH(2-) + 3-phospho-hydroxypyruvate <-> 3-phospho-D-glycerate + NAD(+) | intracellular | 1.1.1.95 | STAUR_1452 or MetaCyc_GCZI_1452_MONOMER | -
MNXR4195_i: 2-Phospho-D-glycerate 2,3-phosphomutase | 3-phospho-D-glycerate <-> 2-phospho-D-glycerate | intracellular | 5.4.2.1, 5.4.2.4 | STAUR_1835 or STAUR_6388 or STAUR_7628 or MetaCyc_GCZI_4857_MONOMER or MetaCyc_GCZI_5290_MONOMER or MetaCyc_GCZI_7628_MONOMER or MetaCyc_GCZI_1835_MONOMER | -
MNXR1898_i: 2-phospho-D-glycerate hydro-lyase (phosphoenolpyruvate-forming) | H2O + phosphoenolpyruvate <-> 2-phospho-D-glycerate | intracellular | 4.2.1.11 | STAUR_4807 or MetaCyc_GCZI_4807_MONOMER | -
MNXR2757_i: ATP:(R)-glycerate 2-phosphotransferase | H(+) + 2-phospho-D-glycerate + ADP <-> D-glycerate + ATP | intracellular | 2.7.1.165, 2.7.1.31 | MetaCyc_GCZI_6232_MONOMER | -
MNXR3464_i: (S)-malate:NAD+ oxidoreductase | H(+) + NADH(2-) + oxaloacetate <-> NAD(+) + (S)-malate | intracellular | 1.1.1.299, 1.1.1.37, 1.1.1.38 | STAUR_4051 or MetaCyc_GCZI_4051_MONOMER | -
MNXR9750_i: (S)-Malate:CoA ligase (ADP-forming) | CoA + ATP + (S)-malate <-> (S)-malyl-CoA + ADP + phosphate | intracellular | 6.2.1.9 | - | -
MNXR7109_i: (3S)-3-carboxy-3-hydroxypropanoyl-CoA glyoxylate-lyase (acetyl-CoA-forming) | acetyl-CoA(4-) + glyoxylate <-> (S)-malyl-CoA | intracellular | 4.1.3.24 | - | -
MNXR2062_i: S-(hydroxymethyl)glutathione dehydrogenase | H(+) + NADH(2-) + S-formylglutathionate(1-) <-> S-(hydroxymethyl)glutathione(1-) + NAD(+) | intracellular | 1.-.-.-, 1.1.1.284 | STAUR_5860 | -
MNXR2064_i: S-(hydroxymethyl)glutathione synthase | formaldehyde + glutathione <-> S-(hydroxymethyl)glutathione(1-) | intracellular | 4.4.1.22 | MetaCyc_GCZI_616_MONOMER or MetaCyc_GCZI_1034_MONOMER or MetaCyc_GCZI_6123_MONOMER or MetaCyc_GCZI_6136_MONOMER | -
MNXR640_i: methanol:NAD+ oxidoreductase | H(+) + NADH(2-) + formaldehyde <-> methanol + NAD(+) | intracellular | 1.1.1.244 | STAUR_4181 or STAUR_4749 or STAUR_7900 | -
MNXR10335_i: Methanol:oxygen oxidereductase | hydrogen peroxide + formaldehyde <-> methanol + dioxygen | intracellular | 1.1.3.13 | STAUR_4181 or STAUR_4749 or STAUR_7900 | -
MNXR14745_i: methanol:ferricytochrome-c oxidoreductase | 2 H(+) + 2 ferrocytochrome c + formaldehyde <-> methanol + 2 ferricytochrome c | intracellular | 1.1.2.7 | STAUR_4181 or STAUR_4749 or STAUR_7900 | -
MNXR2200_i: Formate:NAD+ oxidoreductase | formate + NAD(+) <-> NADH(2-) + CO(2) | intracellular | 1.2.1.2 | MetaCyc_GCZI_4719_MONOMER | -
MNXR4381_i: phosphate:oxaloacetate carboxy-lyase (adding phosphate;phosphoenolpyruvate-forming) | H(+) + oxaloacetate + phosphate <-> CO(2) + H2O + phosphoenolpyruvate | intracellular | 4.1.1.31 | STAUR_4892 or STAUR_1890 | -
MNXR8397_i: carbon-monoxide,water:ferredoxin oxidoreductase | CO(2) + reduced ferredoxin <-> oxidized ferredoxin + H2O + carbon monoxide(1+) | intracellular | 1.2.7.4 | STAUR_5662 or STAUR_5663 | -
MNXR18594_i: carbon monoxide dehydrogenase/acetyl-CoA synthase (CODH/ACS) | H(+) + acetyl-CoA(4-) + 5,6,7,8-tetrahydromethanopterin(3-) <-> CoA + 5-methyl-5,6,7,8-tetrahydromethanopterin + carbon monoxide(1+) | intracellular | 1.2.7.4, 1.2.99.2, 2.1.1.245, 2.3.1.-, 2.3.1.169 | STAUR_5662 or STAUR_5663 | -
MNXR56605_i: pyruvate:ferredoxin 2-oxidoreductase (CoA-acetylating) | H(+) + CO(2) + reduced ferredoxin + acetyl-CoA(4-) <-> CoA + oxidized ferredoxin + pyruvate | intracellular | 1.2.7.-, 1.2.7.1 | STAUR_3402 or STAUR_3403 or STAUR_3404 or STAUR_4668 or STAUR_4671 or STAUR_4871 | -
MNXR4414_i: ATP:pyruvate,water phosphotransferase | H2O + pyruvate + ATP <-> 2 H(+) + AMP + phosphoenolpyruvate + phosphate | intracellular | 2.7.9.2 | STAUR_0681 or STAUR_4035 or STAUR_6858 or MetaCyc_GCZI_681_MONOMER | -
MNXR4486_i: O-phospho-L-serine phosphohydrolase | H2O + O-phospho-L-serine <-> L-serine + phosphate | intracellular | 3.1.3.2, 3.1.3.26, 3.1.3.3, 3.1.3.8 | STAUR_0166 or MetaCyc_GCZI_166_MONOMER or MetaCyc_GCZI_1947_MONOMER | -
MNXR5465_i: L-Serine:glyoxylate aminotransferase | L-serine + glyoxylate <-> glycine + 3-hydroxypyruvate | intracellular | 2.6.1.45 | STAUR_0617 or STAUR_5616 | -
MNXR2619_i: 5,10-Methylenetetrahydrofolate:glycine hydroxymethyltransferase | (6R)-5,10-methylenetetrahydrofolate + H2O + glycine <-> L-serine + (6S)-5,6,7,8-tetrahydrofolate | intracellular | 2.1.2.1 | STAUR_5616 or STAUR_5049 or MetaCyc_GCZI_5616_MONOMER | -
MNXR18595_i: 5,10-methylenetetrahydromethanopterin:glycine hydroxymethyltransferase | H2O + glycine + 5,10-methylenetetrahydromethanopterin(3-) <-> L-serine + 5,6,7,8-tetrahydromethanopterin(3-) | intracellular | 2.1.2.-, 2.1.2.1 | STAUR_5616 | -
MNXR390_i: ATP:acetate phosphotransferase | acetyl phosphate(2-) + ADP <-> acetate + ATP | intracellular | 2.7.2.1, 2.7.2.15 | STAUR_8248 or MetaCyc_GCZI_8248_MONOMER | -
MNXR453_i: Acetate:CoA ligase (AMP-forming) | diphosphate(3-) + AMP + acetyl-CoA(4-) <-> CoA + acetate + ATP | intracellular | 6.2.1.1 | STAUR_3296 or STAUR_7055 or MetaCyc_GCZI_5497_MONOMER or MetaCyc_GCZI_3296_MONOMER | -
MNXR4826_i: S-Formylglutathione hydrolase | H2O + S-formylglutathionate(1-) <-> H(+) + formate + glutathione | intracellular | 3.1.2.12 | STAUR_5859 | -
MNXR4502_i: acetyl-CoA:phosphate acetyltransferase | CoA + acetyl phosphate(2-) <-> acetyl-CoA(4-) + phosphate | intracellular | 2.3.1.8 | - | -

Genes: STAUR_3225, STAUR_4242, STAUR_6100, MetaCyc_GCZI_6100_MONOMER, MetaCyc_GCZI_3225_MONOMER, STAUR_4807, MetaCyc_GCZI_4807_MONOMER, STAUR_1835, STAUR_6388, STAUR_7628, MetaCyc_GCZI_4857_MONOMER, MetaCyc_GCZI_5290_MONOMER, MetaCyc_GCZI_7628_MONOMER, MetaCyc_GCZI_1835_MONOMER, STAUR_1415, STAUR_5137, STAUR_4811, MetaCyc_GCZI_5137_MONOMER, MetaCyc_GCZI_1415_MONOMER, MetaCyc_GCZI_4811_MONOMER, STAUR_3296, STAUR_7055, MetaCyc_GCZI_5497_MONOMER, MetaCyc_GCZI_3296_MONOMER, STAUR_4051, MetaCyc_GCZI_4051_MONOMER, STAUR_0617, STAUR_5616, STAUR_1452, MetaCyc_GCZI_1452_MONOMER, STAUR_5720, MetaCyc_GCZI_5720_MONOMER, STAUR_0166, MetaCyc_GCZI_166_MONOMER, MetaCyc_GCZI_1947_MONOMER, STAUR_5049, MetaCyc_GCZI_5616_MONOMER, STAUR_8248, MetaCyc_GCZI_8248_MONOMER, STAUR_2092, STAUR_2093, MetaCyc_GCZI_2092_MONOMER, MetaCyc_GCZI_2093_MONOMER, STAUR_4892, STAUR_1890, STAUR_0681, STAUR_4035, STAUR_6858, MetaCyc_GCZI_681_MONOMER, STAUR_5662, STAUR_5663, STAUR_5859, STAUR_5860, STAUR_4181, STAUR_4749, STAUR_7900, STAUR_3402, STAUR_3403, STAUR_3404, STAUR_4668, STAUR_4671, STAUR_4871, MetaCyc_GCZI_6232_MONOMER, MetaCyc_GCZI_616_MONOMER, MetaCyc_GCZI_1034_MONOMER, MetaCyc_GCZI_6123_MONOMER, MetaCyc_GCZI_6136_MONOMER, MetaCyc_GCZI_4719_MONOMER